L-arginine degradation VI (arginase 2 pathway) in an organism or community that the file does not name
Subsystem of HB (cumbof/muODE), a genome-scale metabolic model of an organism or community that the file does not name. It holds 5 reactions and 1 gene.

reaction | equation | compartment | EC | gene rule | PMID
trans-4-Hydroxy-L-proline:NAD+ 5-oxidoreductase | NAD + trans-4-Hydroxy-L-proline -> 2 H+ + NADH + 3-Hydroxy-L-1-pyrroline-5-carboxylate | cytosol | 1.5.1.2 | DS996839_1_78 | -
trans-4-Hydroxy-L-proline:NADP+ 5-oxidoreductase | NADP + trans-4-Hydroxy-L-proline -> 2 H+ + NADPH + 3-Hydroxy-L-1-pyrroline-5-carboxylate | cytosol | 1.5.1.2 | DS996839_1_78 | -
L-Proline:NAD+ 5-oxidoreductase | 2 H+ + NADH + 1-Pyrroline-5-carboxylate -> NAD + L-Proline | cytosol | 1.5.1.2 | DS996839_1_78 | -
proline oxidase | L-Proline + Ubiquinone-8 -> H+ + 1-Pyrroline-5-carboxylate + Ubiquinol-8 | cytosol | 1.5.1.2 | DS996839_1_78 | -
L-Proline:NADP+ 5-oxidoreductase | 2 H+ + NADPH + 1-Pyrroline-5-carboxylate -> NADP + L-Proline | cytosol | 1.5.1.2 | DS996839_1_78 | -